EL (cumbof/muODE): THRBIOSYN-GS
Organism: an organism or community that the file does not name
7 reactions and 4 genes.

1. ATP:L-aspartate 4-phosphotransferase (rxn00337_c0), EC 2.7.2.4
   ATP + L-Aspartate ⇌ ADP + 4-Phospho-L-aspartate  (cytosol)
   Genes: CP001726_1_2699
   KEGG R00480; MetaNetX MNXR96085

2. L-Aspartate-4-semialdehyde:NADP+ oxidoreductase (phosphorylating) (rxn01643_c0), EC 1.2.1.11
   Phosphate + NADP + L-Aspartate4-semialdehyde ⇌ H+ + NADPH + 4-Phospho-L-aspartate  (cytosol)
   Genes: CP001726_1_2698
   KEGG R02291; MetaNetX MNXR96039

3. L-Homoserine:NAD+ oxidoreductase (rxn01301_c0), EC 1.1.1.3
   H+ + NADH + L-Aspartate4-semialdehyde → NAD + L-Homoserine  (cytosol)
   Genes: CP001726_1_283
   KEGG R01773; MetaNetX MNXR100735

4. ATP:L-homoserine O-phosphotransferase (rxn01300_c0), EC 2.7.1.39
   ATP + L-Homoserine → H+ + ADP + O-Phospho-L-homoserine  (cytosol)
   KEGG R01771; MetaNetX MNXR100737

5. O-phospho-L-homoserine phosphate-lyase (adding water;L-threonine-forming) (rxn01069_c0), EC 4.2.3.1
   H2O + O-Phospho-L-homoserine ⇌ Phosphate + L-Threonine  (cytosol)
   Genes: CP001726_1_568
   KEGG R01466; MetaNetX MNXR104846

6. L-Homoserine:NADP+ oxidoreductase (rxn01302_c0), EC 1.1.1.3
   H+ + NADPH + L-Aspartate4-semialdehyde → NADP + L-Homoserine  (cytosol)
   Genes: CP001726_1_283
   KEGG R01775; MetaNetX MNXR100734

7. O-Phospho-4-hydroxy-L-threonine phospho-lyase (adding water) (rxn03446_c0), EC 4.2.3.1
   H2O + 4-(Phosphonooxy)-threonine ⇌ Phosphate + 4-Hydroxy-L-threonine  (cytosol)
   Genes: CP001726_1_568
   KEGG R05086; MetaNetX MNXR95024